mycobacterial sulfolipid biosynthesis in Enterobacter hormaechei
Subsystem of Enterobacter-Hormaechei (paromita98/RECONSTRUCTION-OF-GENOME-SCALE-METABOLIC-MODEL), a genome-scale metabolic model of Enterobacter hormaechei. It holds 6 reactions and 2 genes.

1. Dodecanoyl-[acyl-carrier-protein] hydrolase (rxn06556_c0), EC 3.1.2.14
   H2O + Dodecanoyl-ACP => H+ + ACP + ddca  (cytosol)
   Genes: NZ_CP035385_1_1099935_1097443 or NZ_CP035385_1_1106797_1106177

2. fatty-acyl-ACP hydrolase (rxn08433_c0), EC 3.1.2.14
   H2O + Decanoyl-ACP => H+ + ACP + Decanoate  (cytosol)
   Genes: NZ_CP035385_1_1106797_1106177

3. fatty-acyl-ACP hydrolase (rxn08434_c0), EC 3.1.2.14
   H2O + Myristoyl-ACP => H+ + ACP + Myristic acid  (cytosol)
   Genes: NZ_CP035385_1_1106797_1106177

4. fatty-acyl-ACP hydrolase (rxn08438_c0), EC 3.1.2.14
   H2O + Octanoyl-ACP => H+ + ACP + octanoate  (cytosol)
   Genes: NZ_CP035385_1_1106797_1106177

5. fatty-acyl-ACP hydrolase (rxn09456_c0), EC 3.1.2.14
   H2O + Octadecanoyl-ACP => H+ + ACP + ocdca  (cytosol)
   Genes: NZ_CP035385_1_1106797_1106177

6. RXN-9548 (rxn34724_c0), EC 3.1.2.14
   H2O + Stearoyl-[acyl-carrier protein] => H+ + ACP + ocdca  (cytosol)
   Genes: NZ_CP035385_1_1106797_1106177

Genes: NZ_CP035385_1_1099935_1097443, NZ_CP035385_1_1106797_1106177